TCA cycle in an organism or community that the file does not name
Subsystem of CL_bin_1_pep (JianfengLiu1/Biohydrogen_GEMs_iMeta), a genome-scale metabolic model of an organism or community that the file does not name. It holds 3 reactions and 4 genes.
The model file names no subsystems; reactions are grouped by the subsystem or pathway that their identifiers have in BiGG, VMH, KEGG or MetaCyc, so a group may be only a fragment of its pathway.

1. Pyruvate carboxylase, EC 6.4.1.1
   ATP + Bicarbonate + Pyruvate -> ADP + H+ + Oxaloacetate + Phosphate  (cytosol)
   Genes: CL_bin_1_GM000849 or (CL_bin_1_GM000849 and CL_bin_1_GM002453)

2. Pyruvate dehydrogenase (dihydrolipoamide dehydrogenase) reversible, EC 1.8.1.4
   Dihydrolipoamide + NAD+ -> H+ + Lipoamide + NADH  (cytosol)
   Genes: CL_bin_1_GM002370

3. Oxoglutarate dehydrogenase (lipoamide), EC 1.2.4.2
   2-Oxoglutarate + H+ + Lipoamide <-> CO2 + S Succinyldihydrolipoamide  (cytosol)
   Genes: CL_bin_1_GM001522

Genes: CL_bin_1_GM001522, CL_bin_1_GM000849, CL_bin_1_GM002453, CL_bin_1_GM002370